MetaCyc:L-phenylalanine degradation III in an organism or community that the file does not name
Subsystem of Model Exported from COBRA Toolbox (emilpaulitz/PCM), a genome-scale metabolic model of an organism or community that the file does not name. It holds 3 reactions and 11 genes.

- alpha-Ketoglutarate, 2-Oxoglutarate + Phenylalanine <-> Glutamate + Phenylpyruvate in the chloroplast. L-Phenylalanine:2-oxoglutarate aminotransferase (EC 2.6.1.1, 2.6.1.9), encoded by T459_21468 or lcl_AYRZ02000008.1_prot_PHT74191.1_373.
- H+, proton + Phenylpyruvate -> CO2, carbon dioxide + Phenylacetaldehyde in the chloroplast. phenylpyruvate carboxy-lyase (phenylacetaldehyde-forming) (EC 4.1.1.43), encoded by Potri.006G102500 or Potri.017G151900 or Potri.009G073700 or Potri.016G120100 or Potri.011G064000 or Potri.T102400 or Potri.T143400 or Potri.004G054100. Evidence and GPR from Uniprot or BRENDA
- NAD+ + Phenylethyl alcohol <-> NADH + H+, proton + Phenylacetaldehyde in the chloroplast. phenylethylalcohol:NAD+ oxidoreductase (EC 1.1.1.90), encoded by lcl_AYRZ02000006.1_prot_PHT79731.1_2157. Evidence and GPR from Uniprot or BRENDA

Genes: T459_21468, lcl_AYRZ02000008.1_prot_PHT74191.1_373, lcl_AYRZ02000006.1_prot_PHT79731.1_2157, Potri.006G102500, Potri.017G151900, Potri.009G073700, Potri.016G120100, Potri.011G064000, Potri.T102400, Potri.T143400, Potri.004G054100